One subsystem of SRR9220595.asm1 (Gibbons-Lab/2021_microbiome_course_data), a genome-scale metabolic model of an organism or community that the file does not name: 3 reactions and 2 genes.
The model file names no subsystems; reactions are grouped by the subsystem or pathway that their identifiers have in BiGG, VMH, KEGG or MetaCyc, so a group may be only a fragment of its pathway.

- H2O + Diphosphate -> 2 Phosphate + H+ in the cytosol. Inorganic diphosphatase, encoded by k141_472_18.
- 47 GDP + Polyphosphate 50 -> 47 GTP + Inorganic triphosphate in the cytosol. Polyphosphate utilization  GDP dependent, encoded by k141_352_91.
- 47 ATP + Inorganic triphosphate <-> 47 ADP + Polyphosphate 50 in the cytosol. Polyphosphate kinase  PolyP synthesis, encoded by k141_352_91.

Genes: k141_472_18, k141_352_91

Subsystem: Inorganic polyphosphates metabolism